Pantothenate and CoA biosynthesis in Bacteroides coprocola (metagenomic species pangenome msp_0043)
Subsystem of Gut microbiome atlas model msp_0043, a genome-scale metabolic model of Bacteroides coprocola (metagenomic species pangenome msp_0043). It holds 14 reactions.
The model file names no subsystems; reactions are grouped by the subsystem or pathway that their identifiers have in BiGG, VMH, KEGG or MetaCyc, so a group may be only a fragment of its pathway.

1. 2-Acetolactate pyruvate-lyase (carboxylating) (rxn00003), EC 2.2.1.6, 4.1.3.18
   2 Pyruvate + H+ => CO2 + ALCTT  (cytosol)

2. 2,3-Dihydroxy-3-methylbutanoate:NADP+ oxidoreductase (isomerizing) (rxn02186), EC 1.1.1.86
   NADPH + H+ + ALCTT => NADP + 2,3-Dihydroxy-isovalerate  (cytosol)

3. 2,3-Dihydroxy-3-methylbutanoate hydro-lyase (rxn00898), EC 4.2.1.9
   2,3-Dihydroxy-isovalerate => H2O + 3-Methyl-2-oxobutanoate  (cytosol)

4. 5,10-Methylenetetrahydrofolate:3-methyl-2-oxobutanoate (rxn00912), EC 2.1.2.11
   H2O + 3-Methyl-2-oxobutanoate + 5-10-Methylenetetrahydrofolate <=> Tetrahydrofolate + 2-Dehydropantoate  (cytosol)

5. (R)-Pantoate:NADP+ 2-oxidoreductase (rxn01790), EC 1.1.1.169
   NADPH + H+ + 2-Dehydropantoate => NADP + Pantoate  (cytosol)

6. ATP:pantothenate 4'-phosphotransferase (rxn02128), EC 2.7.1.33, 2.7.1.34
   ATP + Pantetheine => ADP + Phosphopantetheine  (cytosol)

7. ATP:pantetheine-4'-phosphate adenylyltransferase (rxn02175), EC 2.7.7.3
   ATP + Phosphopantetheine <=> PPi + Dephospho-CoA  (cytosol)

8. ATP:dephospho-CoA 3'-phosphotransferase (rxn00100), EC 2.7.1.24
   ATP + Dephospho-CoA => ADP + CoA  (cytosol)

9. ATP:pantothenate 4'-phosphotransferase (rxn03047), EC 2.7.1.33
   ATP + N-Pantothenoylcysteine <=> ADP + (R)-4'-Phosphopantothenoyl-L-cysteine  (cytosol)

10. N-[(R)-4'-Phosphopantothenoyl]-L-cysteine carboxy-lyase (rxn02341), EC 4.1.1.36
   H+ + (R)-4'-Phosphopantothenoyl-L-cysteine => CO2 + Phosphopantetheine  (cytosol)

11. CoA:apo-[acyl-carrier-protein] pantetheinephosphotransferase (rxn06023), EC 2.7.8.7
   CoA + apo-ACP => Adenosine 3-5-bisphosphate + ACP  (cytosol)

12. ATP:pantothenate 4'-phosphotransferase (rxn12510), EC 2.7.1.33
   ATP + PAN => ADP + 4-phosphopantothenate  (cytosol)

13. phosphopantothenate-cysteine ligase (rxn09177), EC 6.3.2.5
   CTP + L-Cysteine + 4-phosphopantothenate => PPi + CMP + (R)-4'-Phosphopantothenoyl-L-cysteine  (cytosol)

14. (R)-4'-Phosphopantothenate:L-cysteine ligase (rxn12512), EC 6.3.2.5
   ATP + L-Cysteine + 4-phosphopantothenate => PPi + AMP + (R)-4'-Phosphopantothenoyl-L-cysteine  (cytosol)